Path2Models BMID000000140360: Phenylalanine, tyrosine and tryptophan biosynthesis
Organism: Rickettsia canadensis str. CA410
7 reactions and 1 gene.
The model assigns no subsystems; reactions are grouped by the KEGG pathway of their KEGG reaction, so a group may be only a fragment of its pathway. Arrows are two-way because the pipeline did not curate directions.

reaction | equation | compartment | EC | gene rule | PMID
MNXR32524_i: L-tyrosine:2-oxoglutarate aminotransferase | 2-oxoglutarate + L-tyrosine zwitterion ⇌ 3-(4-hydroxyphenyl)pyruvate + L-glutamate | intracellular | 2.6.1.1, 2.6.1.5, 2.6.1.57, 2.6.1.9 | RCA_00420 | -
MNXR14134_i: L-Tyrosine:oxygen oxidoreductase (deaminating) | H(+) + H2O + dioxygen + L-tyrosine zwitterion ⇌ H(+) + NH4(+) + 3-(4-hydroxyphenyl)pyruvate + hydrogen peroxide | intracellular | 1.4.3.2 | RCA_00420 | -
MNXR18726_i: L-tyrosine:pyruvate aminotransferase | pyruvate + L-tyrosine zwitterion ⇌ 3-(4-hydroxyphenyl)pyruvate + L-alanine zwitterion | intracellular | 2.6.1.58 | RCA_00420 | -
MNXR8072_i: L-phenylalanine:pyruvate aminotransferase | pyruvate + L-phenylalanine ⇌ keto-phenylpyruvate + L-alanine zwitterion | intracellular | 2.6.1.58 | RCA_00420 | -
MNXR32168_i: L-Phenylalanine:2-oxoglutarate aminotransferase | 2-oxoglutarate + L-phenylalanine ⇌ keto-phenylpyruvate + L-glutamate | intracellular | 2.6.1.1, 2.6.1.24, 2.6.1.42, 2.6.1.5, 2.6.1.57, 2.6.1.58, 2.6.1.60, 2.6.1.7, 2.6.1.9 | RCA_00420 | -
MNXR7121_i: L-phenylalanine:NAD+ oxidoreductase (deaminating) | H2O + NAD(+) + L-phenylalanine ⇌ H(+) + NADH(2-) + NH4(+) + keto-phenylpyruvate | intracellular | 1.4.1.20, 1.4.1.9 | RCA_00420 | -
MNXR10200_i: L-Phenylalanine:oxygen oxidoreductase (deaminating) | H2O + dioxygen + L-phenylalanine ⇌ NH4(+) + keto-phenylpyruvate + hydrogen peroxide | intracellular | 1.4.3.2 | RCA_00420 | -